pyruvate fermentation to isobutanol (engineered) in an organism or community that the file does not name
Subsystem of ccme_p (ZOROLOLO/Chroococcidiopsis_GEM), a genome-scale metabolic model of an organism or community that the file does not name. It holds 39 reactions and 11 genes.

1. Ethanol:NAD+ oxidoreductase (rxn00543_c0), EC 1.1.1.1
   NAD + Ethanol <-> H+ + NADH + Acetaldehyde  (cytosol)
   Genes: NZ_CP083761_1_2855 or NZ_CP083761_1_3654 or NZ_CP083761_1_3656
   KEGG R00754; MetaNetX MNXR95725

2. Glycerol:NAD+ oxidoreductase (rxn00763_c0), EC 1.1.1.1
   NAD + Glycerol <-> H+ + NADH + D-Glyceraldehyde  (cytosol)
   Genes: NZ_CP083761_1_1320 or NZ_CP083761_1_2855 or NZ_CP083761_1_3654 or NZ_CP083761_1_3656
   KEGG R01036; MetaNetX MNXR95709

3. Retinol:NAD+ oxidoreductase (rxn01530_c0), EC 1.1.1.1
   NAD + Retinol <-> H+ + NADH + Retinal  (cytosol)
   Genes: NZ_CP083761_1_2855 or NZ_CP083761_1_3654 or NZ_CP083761_1_3656
   KEGG R02124; MetaNetX MNXR103439

4. (R)-Mevalonate:NAD+ oxidoreductase (rxn01608_c0), EC 1.1.1.1
   NADH + Mevaldate -> NAD + Mevalonic acid  (cytosol)
   Genes: NZ_CP083761_1_2855 or NZ_CP083761_1_3654 or NZ_CP083761_1_3656
   KEGG R02246; MetaNetX MNXR107403

5. Propane-1,3-diol:NAD+ 1-oxidoreductase (rxn01710_c0), EC 1.1.1.1
   H+ + NADH + Propanal <-> NAD + Optal  (cytosol)
   Genes: NZ_CP083761_1_2855 or NZ_CP083761_1_3654 or NZ_CP083761_1_3656
   KEGG R02377; MetaNetX MNXR95727

6. Phenylethylalcohol:NAD+ oxidoreductase (rxn01902_c0), EC 1.1.1.1
   NAD + 2-phenylethanol <-> H+ + NADH + alpha-Tolualdehyde  (cytosol)
   Genes: NZ_CP083761_1_2855 or NZ_CP083761_1_3654 or NZ_CP083761_1_3656
   KEGG R02611; MetaNetX MNXR95722

7. 4-Hydroxyphenylethanol:NAD+ oxidoreductase (rxn02996_c0), EC 1.1.1.1
   NAD + Tyrosol <-> H+ + NADH + 4-Hydroxyphenylacetaldehyde  (cytosol)
   Genes: NZ_CP083761_1_2855 or NZ_CP083761_1_3654 or NZ_CP083761_1_3656
   KEGG R04304; MetaNetX MNXR108795

8. rxn03282 (rxn03282_c0), EC 1.1.1.1
   NAD + 5beta-Cholestane-3alpha,7alpha,26-triol <-> H+ + NADH + 3alpha,7alpha-Dihydroxy-5beta-cholestan-26-al  (cytosol)
   Genes: NZ_CP083761_1_2855 or NZ_CP083761_1_3654 or NZ_CP083761_1_3656
   KEGG R04805; MetaNetX MNXR109129

9. 3,4-Dihydroxyphenylethyleneglycol:NAD+ oxidoreductase (rxn03333_c0), EC 1.1.1.1
   NAD + 3,4-Dihydroxyphenylethyleneglycol <-> H+ + NADH + 3,4-Dihydroxymandelaldehyde  (cytosol)
   Genes: NZ_CP083761_1_2855 or NZ_CP083761_1_3654 or NZ_CP083761_1_3656
   KEGG R04880; MetaNetX MNXR94833

10. 3-Methylbutanol:NAD(P) oxidoreductase (rxn03955_c0), EC 1.1.1.1
   NAD + Isoamyl alcohol <-> H+ + NADH + 3-Methylbutanal  (cytosol)
   Genes: NZ_CP083761_1_2855 or NZ_CP083761_1_3654 or NZ_CP083761_1_3656
   MetaNetX MNXR95720

11. 1-hydroxymethylnaphthalene:NAD+ oxidoreductase (rxn04726_c0), EC 1.1.1.1
   NAD + 1-Naphthalenemethanol <-> H+ + NADH + 1-Naphthaldehyde  (cytosol)
   Genes: NZ_CP083761_1_2855 or NZ_CP083761_1_3654 or NZ_CP083761_1_3656
   KEGG R06917; MetaNetX MNXR110642

12. (2-naphthyl)methanol:NAD+ oxidoreductase (rxn04736_c0), EC 1.1.1.1
   NAD + (2-Naphthyl)methanol <-> H+ + NADH + 2-Naphthaldehyde  (cytosol)
   Genes: NZ_CP083761_1_2855 or NZ_CP083761_1_3654 or NZ_CP083761_1_3656
   KEGG R06927; MetaNetX MNXR110652

13. Trichloroethanol:NAD+ oxidoreductase (rxn04908_c0), EC 1.1.1.1
   H+ + NADH + Chloral hydrate -> H2O + NAD + Trichloroethanol  (cytosol)
   Genes: NZ_CP083761_1_2855 or NZ_CP083761_1_3654 or NZ_CP083761_1_3656
   KEGG R07105; MetaNetX MNXR110813

14. alcophosphamide:NAD+ oxidoreductase (rxn11809_c0), EC 1.1.1.1
   H+ + NADH + Aldophosphamide <-> NAD + Alcophosphamide  (cytosol)
   Genes: NZ_CP083761_1_2855 or NZ_CP083761_1_3654 or NZ_CP083761_1_3656
   KEGG R08281; MetaNetX MNXR111836

15. 2-phenyl-1,3-propanediol monocarbamate:NAD+ oxidoreductase (rxn11834_c0), EC 1.1.1.1
   NAD + 2-Phenyl-1,3-propanediol monocarbamate <-> H+ + NADH + 3-Carbamoyl-2-phenylpropionaldehyde  (cytosol)
   Genes: NZ_CP083761_1_2855 or NZ_CP083761_1_3654 or NZ_CP083761_1_3656
   KEGG R08306; MetaNetX MNXR111858

16. 4-hydroxy-5-phenyltetrahydro-1,3-oxazin-2-one:NAD+ oxidoreductase (rxn11838_c0), EC 1.1.1.1
   NAD + 4-Hydroxy-5-phenyltetrahydro-1,3-oxazin-2-one <-> H+ + NADH + 5-Phenyl-1,3-oxazinane-2,4-dione  (cytosol)
   Genes: NZ_CP083761_1_2855 or NZ_CP083761_1_3654 or NZ_CP083761_1_3656
   KEGG R08310; MetaNetX MNXR111862

17. 3-Methyl-2-oxobutanoate decarboxylase (rxn13203_c0), EC 4.1.1.72
   CO2 + 2-methylpropanal -> H+ + 3-Methyl-2-oxobutanoate  (cytosol)
   MetaNetX MNXR94922

18. aldehyde dehydrogenase (isobutyl alcohol, NAD) (rxn13224_c0), EC 1.1.1.1
   H+ + NADH + 2-methylpropanal -> NAD + Isobutyl alcohol  (cytosol)
   Genes: NZ_CP083761_1_2855 or NZ_CP083761_1_3654 or NZ_CP083761_1_3656
   MetaNetX MNXR95718

19. trans-3-Chloro-2-propene-1-ol:NAD+ oxidoreductase (rxn14054_c0), EC 1.1.1.1
   NAD + trans-3-Chloro-2-propene-1-ol <-> H+ + NADH + 3-Chloroallyl aldehyde  (cytosol)
   Genes: NZ_CP083761_1_2855 or NZ_CP083761_1_3654 or NZ_CP083761_1_3656
   KEGG R05233; MetaNetX MNXR109409

20. cis-3-Chloro-2-propene-1-ol:NAD+ oxidoreductase (rxn14089_c0), EC 1.1.1.1
   NAD + cis-3-Chloro-2-propene-1-ol <-> H+ + NADH + cis-3-Chloroallyl aldehyde  (cytosol)
   Genes: NZ_CP083761_1_2855 or NZ_CP083761_1_3654 or NZ_CP083761_1_3656
   KEGG R05234; MetaNetX MNXR109410

21. (R)-2,3-Dihydroxy-3-methylbutanoate:NADP+ oxidoreductase (isomerizing) (rxn15466_c0), EC 1.1.1.86
   NADP + (2R)-2,3-dihydroxy-3-methylbutanoate <-> H+ + NADPH + (2S)-2-hydroxy-2-methyl-3-oxobutanoate  (cytosol)
   Genes: NZ_CP083761_1_2782

22. (S)-2-Acetolactate pyruvate-lyase (carboxylating) (rxn15491_c0), EC 2.2.1.6
   TPP + (2S)-2-hydroxy-2-methyl-3-oxobutanoate <-> Pyruvate + 2-Hydroxyethyl-ThPP  (cytosol)
   Genes: (NZ_CP083761_1_3151 or NZ_CP083761_1_846) and NZ_CP083761_1_5533

23. pyruvate:pyruvate acetaldehydetransferase (decarboxylating) (rxn00003_c0), EC 2.2.1.6
   H+ + 2 Pyruvate -> CO2 + ALCTT  (cytosol)
   Genes: (NZ_CP083761_1_3151 or NZ_CP083761_1_846) and NZ_CP083761_1_5533
   KEGG R00006; MetaNetX MNXR106335

24. 2-Acetolactate pyruvate-lyase (carboxylating) (rxn02185_c0), EC 2.2.1.6
   ALCTT + TPP <-> Pyruvate + 2-Hydroxyethyl-ThPP  (cytosol)
   Genes: (NZ_CP083761_1_3151 or NZ_CP083761_1_846) and NZ_CP083761_1_5533
   KEGG R03050; MetaNetX MNXR107912

25. pyruvate:thiamin diphosphate acetaldehydetransferase (decarboxylating) (rxn00011_c0), EC 2.2.1.6
   H+ + Pyruvate + TPP -> CO2 + 2-Hydroxyethyl-ThPP  (cytosol)
   Genes: (NZ_CP083761_1_3151 or NZ_CP083761_1_846) and (NZ_CP083761_1_5533 or NZ_CP083761_1_940) and NZ_CP083761_1_814
   KEGG R00014; MetaNetX MNXR102428

26. (S)-2-Aceto-2-hydroxybutanoate pyruvate-lyase (carboxylating) (rxn03194_c0), EC 2.2.1.6
   2-Hydroxyethyl-ThPP + 2-Oxobutyrate <-> TPP + 2-Aceto-2-hydroxybutanoate  (cytosol)
   Genes: (NZ_CP083761_1_3151 or NZ_CP083761_1_846) and NZ_CP083761_1_5533

27. (S)-2-Aceto-2-hydroxybutanoate:NADP+ oxidoreductase (isomerizing) (rxn03436_c0), EC 1.1.1.86
   2-Aceto-2-hydroxybutanoate <-> (R)-3-Hydroxy-3-methyl-2-oxopentanoate  (cytosol)
   Genes: NZ_CP083761_1_2782

28. (R)-2,3-Dihydroxy-3-methylpentanoate:NADP+ oxidoreductase (isomerizing) (rxn03435_c0), EC 1.1.1.86
   NADP + 2,3-Dihydroxy-3-methylvalerate <-> H+ + NADPH + (R)-3-Hydroxy-3-methyl-2-oxopentanoate  (cytosol)
   Genes: NZ_CP083761_1_2782

29. ketol-acid reductoisomerase (2-Acetolactate) (rxn08764_c0), EC 1.1.1.86
   H+ + NADPH + 2-Aceto-2-hydroxybutanoate <-> NADP + 2,3-Dihydroxy-3-methylvalerate  (cytosol)
   Genes: NZ_CP083761_1_2782

30. (R)-2,3-Dihydroxy-3-methylpentanoate hydro-lyase (rxn03437_c0), EC 4.2.1.9
   2,3-Dihydroxy-3-methylvalerate -> H2O + 3MOP  (cytosol)
   Genes: NZ_CP083761_1_3715

31. (3S)-3-Methyl-2-oxopentanoate carboxy-lyase (rxn02748_c0), EC 4.1.1.72
   H+ + 3MOP -> CO2 + 2-Methylbutanal  (cytosol)
   KEGG R03894; MetaNetX MNXR94925

32. dihydroxy-acid dehydratase (2,3-dihydroxy-3-methylpentanoate) (rxn09889_c0), EC 4.2.1.9
   2,3-Dihydroxy-3-methylvalerate -> H2O + (R)-2-Oxo-3-methylpentanoate  (cytosol)
   Genes: NZ_CP083761_1_3715

33. pyruvate:2-oxobutanoate acetaldehydetransferase (decarboxylating) (rxn08043_c0), EC 2.2.1.6
   H+ + Pyruvate + 2-Oxobutyrate -> CO2 + 2-Aceto-2-hydroxybutanoate  (cytosol)
   Genes: (NZ_CP083761_1_3151 or NZ_CP083761_1_846) and NZ_CP083761_1_5533

34. pyruvate:pyruvate acetaldehydetransferase (decarboxylating) (rxn15021_c0), EC 2.2.1.6
   H+ + 2 Pyruvate -> CO2 + (2S)-2-hydroxy-2-methyl-3-oxobutanoate  (cytosol)
   Genes: (NZ_CP083761_1_3151 or NZ_CP083761_1_846) and NZ_CP083761_1_5533

35. (S)-2-Acetolactate methylmutase (rxn15511_c0), EC 1.1.1.86
   (2S)-2-hydroxy-2-methyl-3-oxobutanoate <-> 2-Oxo-3-hydroxyisovalerate  (cytosol)
   Genes: NZ_CP083761_1_2782

36. (R)-2,3-Dihydroxy-3-methylbutanoate:NADP+ oxidoreductase (isomerizing) (rxn03068_c0), EC 1.1.1.86
   NADP + 2,3-Dihydroxy-isovalerate <-> H+ + NADPH + 2-Oxo-3-hydroxyisovalerate  (cytosol)
   Genes: NZ_CP083761_1_2782

37. 2,3-Dihydroxy-3-methylbutanoate:NADP+ oxidoreductase (isomerizing) (rxn02186_c0), EC 1.1.1.86
   H+ + ALCTT + NADPH -> NADP + 2,3-Dihydroxy-isovalerate  (cytosol)
   Genes: NZ_CP083761_1_2782
   KEGG R03051; MetaNetX MNXR107913

38. 2,3-Dihydroxy-3-methylbutanoate hydro-lyase (rxn00898_c0), EC 4.2.1.9
   2,3-Dihydroxy-isovalerate -> H2O + 3-Methyl-2-oxobutanoate  (cytosol)
   Genes: NZ_CP083761_1_3715
   KEGG R01209; MetaNetX MNXR106867

39. (R)-2,3-Dihydroxy-3-methylbutanoate hydro-lyase (rxn15467_c0), EC 4.2.1.9
   (2R)-2,3-dihydroxy-3-methylbutanoate -> H2O + 3-Methyl-2-oxobutanoate  (cytosol)
   Genes: NZ_CP083761_1_3715

Genes: NZ_CP083761_1_3151, NZ_CP083761_1_846, NZ_CP083761_1_5533, NZ_CP083761_1_940, NZ_CP083761_1_814, NZ_CP083761_1_2855, NZ_CP083761_1_3654, NZ_CP083761_1_3656, NZ_CP083761_1_1320, NZ_CP083761_1_3715, NZ_CP083761_1_2782